Transport, Extracellular in Mus musculus (part 2 of 3)
Subsystem of iSS1393 (opencobra/cobratoolbox), a genome-scale metabolic model of Mus musculus. It holds 621 reactions and 172 genes.

- L-Phenylalanine [cytosol] + L-Threonine [extracellular space] => L-Phenylalanine [extracellular space] + L-Threonine [cytosol]. transport of L-Threonine into the cell and efflux of L-Phenylalanine out of the cell by LAT2 on the basolateral surfaces of kidney and intestine., encoded by Slc7a5 and Slc3a2.
- Sodium [extracellular space] + L-Asparagine [extracellular space] + L-Threonine [cytosol] => Sodium [cytosol] + L-Asparagine [cytosol] + L-Threonine [extracellular space]. L-threonine/L-asparagine Na-dependent exchange (Asn-L in), encoded by Slc1a5.
- Glycine [cytosol] + L-Threonine [extracellular space] <=> Glycine [extracellular space] + L-Threonine [cytosol]. L-threonine/glycine reversible exchange, encoded by Slc7a10 or Slc3a2.
- H+ [extracellular space] + Glycine [extracellular space] <=> H+ [cytosol] + Glycine [cytosol]. glycine reversible transport via proton symport, encoded by Slc36a1.
- H2O [cytosol] + ATP(4-) [cytosol] + 3 Glycine [cytosol] => ADP [cytosol] + H+ [cytosol] + phosphate [cytosol] + 3 Glycine [extracellular space]. Glycine secretion via secretory vesicle (ATP driven), encoded by Slc32a1.
- Sodium [extracellular space] + Glycine [extracellular space] => Sodium [cytosol] + Glycine [cytosol]. glycine transport via sodium symport, encoded by Slc38a1 or Slc38a2 or Slc38a4 or Slc6a14.
- 2 Sodium [extracellular space] + Glycine [extracellular space] + Chloride [extracellular space] <=> 2 Sodium [cytosol] + Chloride [cytosol] + Glycine [cytosol]. glycine reversible transport via sodium and chloride symport (2:1:1), encoded by Slc6a9 or Slc6a9.
- 3 Sodium [extracellular space] + Glycine [extracellular space] + Chloride [extracellular space] <=> 3 Sodium [cytosol] + Chloride [cytosol] + Glycine [cytosol]. glycine reversible transport via sodium and chloride symport (3:1:1), encoded by Slc6a5.
- Bicarbonate [extracellular space] + Chloride [cytosol] <=> Bicarbonate [cytosol] + Chloride [extracellular space]. bicarbonate transport (Cl-/HCO3- exchange), encoded by Slc4a1 or Slc4a2 or Slc4a3 or Slc4a9 or Slc4a3.
- 2 Formate [cytosol] + Chloride [extracellular space] => Chloride [cytosol] + 2 Formate [extracellular space]. chloride transport via formate countertransport, encoded by Slc26a4.
- Ammonium [extracellular space] + Chloride [extracellular space] <=> Ammonium [cytosol] + Chloride [cytosol]. K+-Cl- cotransporter (NH4+), encoded by Slc12a6 or Slc12a7 or Slc12a4.
- potassium [extracellular space] + Chloride [extracellular space] <=> Chloride [cytosol] + potassium [cytosol]. K+-Cl- cotransport, encoded by Slc12a6 or Slc12a7 or Slc12a5 or Slc12a4.
- H+ [cytosol] + Bicarbonate [extracellular space] + Sodium [extracellular space] + Chloride [cytosol] <=> H+ [extracellular space] + Bicarbonate [cytosol] + Sodium [cytosol] + Chloride [extracellular space]. bicarbonate transport (HCl/NaHCO3 exchange), encoded by Slc4a10 or Slc4a8.
- Formate [cytosol] + 2 Chloride [extracellular space] => 2 Chloride [cytosol] + Formate [extracellular space]. chloride transport via formate countertransport (2:1), encoded by Slc26a6 or Slc26a6 or Slc26a6.
- Sodium [extracellular space] + Ammonium [extracellular space] + 2 Chloride [extracellular space] <=> Ammonium [cytosol] + Sodium [cytosol] + 2 Chloride [cytosol]. Na+-K+-Cl- cotransport (NH4+), encoded by Slc12a1 or Slc12a2.
- Sodium [extracellular space] + potassium [extracellular space] + 2 Chloride [extracellular space] <=> Sodium [cytosol] + 2 Chloride [cytosol] + potassium [cytosol]. Na+-K+-Cl- cotransport, encoded by Slc12a1 or Slc12a2.
- Chloride [cytosol] + 2 Sulfate [extracellular space] => Chloride [extracellular space] + 2 Sulfate [cytosol]. sulfate transport via chloride countertransport (2:1), encoded by Slc26a6 or Slc26a6 or Slc26a6.
- Bicarbonate [cytosol] + 2 Chloride [extracellular space] => Bicarbonate [extracellular space] + 2 Chloride [cytosol]. chloride transport via bicarbonate countertransport (2:1), encoded by Slc26a6 or Slc26a6 or Slc26a6.
- 2 Bicarbonate [extracellular space] + Sodium [extracellular space] <=> 2 Bicarbonate [cytosol] + Sodium [cytosol]. bicarbonate transport (Na/HCO3 1:2 cotransport), encoded by Slc4a5 or Slc4a5 or Slc4a5 or Slc4a4 or Slc4a5.
- 3 Bicarbonate [extracellular space] + Sodium [extracellular space] <=> 3 Bicarbonate [cytosol] + Sodium [cytosol]. bicarbonate transport (Na/HCO3 1:3 cotransport), encoded by Slc4a5 or Slc4a5 or Slc4a5 or Slc4a4 or Slc4a5.
- Bicarbonate [cytosol] + bilirubin(2-) [extracellular space] <=> Bicarbonate [extracellular space] + bilirubin(2-) [cytosol]. bilirubin transport via bicarbonate countertransport, encoded by Abcb1b.
- Bicarbonate [extracellular space] + Sodium [extracellular space] <=> Bicarbonate [cytosol] + Sodium [cytosol]. bicarbonate transport (Na/HCO3 cotransport), encoded by Slc4a7.
- 2 Bicarbonate [cytosol] + Chloride [extracellular space] => 2 Bicarbonate [extracellular space] + Chloride [cytosol]. chloride transport via bicarbonate countertransport, encoded by Slc26a3 or Slc26a8 or Slc26a7 or Slc26a8 or Slc26a9 or Slc26a2 or Slc26a4 or Slc26a7 or Slc26a9.
- Bicarbonate [cytosol] + prostaglandin D2(1-) [extracellular space] <=> Bicarbonate [extracellular space] + prostaglandin D2(1-) [cytosol]. prostaglandin transport via bicarbonate countertransport, encoded by Slco2a1.
- Bicarbonate [cytosol] + prostaglandin E1(1-) [extracellular space] <=> Bicarbonate [extracellular space] + prostaglandin E1(1-) [cytosol]. prostaglandin transport via bicarbonate countertransport, encoded by Slco2a1.
- Bicarbonate [cytosol] + prostaglandin E2(1-) [extracellular space] <=> Bicarbonate [extracellular space] + prostaglandin E2(1-) [cytosol]. prostaglandin transport via bicarbonate countertransport, encoded by Slco3a1 or Slco4a1 or Slco2a1 or Slco1a4.
- Bicarbonate [cytosol] + prostaglandin H2(1-) [extracellular space] <=> Bicarbonate [extracellular space] + prostaglandin H2(1-) [cytosol]. prostaglandin transport via bicarbonate countertransport, no gene assigned.
- Bicarbonate [cytosol] + prostaglandin I2(1-) [extracellular space] <=> Bicarbonate [extracellular space] + prostaglandin I2(1-) [cytosol]. prostaglandin transport via bicarbonate countertransport, no gene assigned.
- prostaglandin E2(1-) [extracellular space] <=> prostaglandin E2(1-) [cytosol]. prostaglandin uniport, encoded by Slc22a2 or Slc22a1 or Slc22a2.
- H2O [cytosol] + ATP(4-) [cytosol] + prostaglandin E2(1-) [cytosol] => ADP [cytosol] + H+ [cytosol] + phosphate [cytosol] + prostaglandin E2(1-) [extracellular space]. prostaglandine E2 transport (ATP-dependent), encoded by Abcc4.
- H2O [cytosol] + ATP(4-) [cytosol] + prostaglandin E1(1-) [cytosol] => ADP [cytosol] + H+ [cytosol] + phosphate [cytosol] + prostaglandin E1(1-) [extracellular space]. prostaglandine E1 transport (ATP-dependent), encoded by Abcc4.
- 2 Bicarbonate [cytosol] + oxalate(2-) [extracellular space] => 2 Bicarbonate [extracellular space] + oxalate(2-) [cytosol]. oxalate transport via bicarbonate countertransport, encoded by Slc26a3 or Slc26a1 or Slc26a2 or Slc26a1 or Slc26a1.
- 2 Chloride [extracellular space] + oxalate(2-) [cytosol] => 2 Chloride [cytosol] + oxalate(2-) [extracellular space]. chloride transport via oxalate countertransport (2:1), encoded by Slc26a6 or Slc26a6 or Slc26a6.
- oxalate(2-) [cytosol] + 2 Sulfate [extracellular space] => oxalate(2-) [extracellular space] + 2 Sulfate [cytosol]. sulfate transport via oxalate countertransport (2:1), encoded by Slc26a6 or Slc26a6 or Slc26a6.
- 2 Sodium [extracellular space] + Sulfate [extracellular space] <=> 2 Sodium [cytosol] + Sulfate [cytosol]. sulfate transport via sodium symport, encoded by Slc13a4.
- 3 Sodium [extracellular space] + Sulfate [extracellular space] <=> 3 Sodium [cytosol] + Sulfate [cytosol]. sulfate transport via sodium symport, encoded by Slc13a1.
- 2 Bicarbonate [cytosol] + Sulfate [extracellular space] => 2 Bicarbonate [extracellular space] + Sulfate [cytosol]. sulfate transport via bicarbonate countertransport, encoded by Slc26a3 or Slc26a8 or Slc26a1 or Slc26a7 or Slc26a8 or Slc26a9 or Slc26a2 or Slc26a1 or Slc26a7 or Slc26a1 or Slc26a11 or Slc26a9.
- Chloride [extracellular space] + 2 iodide [cytosol] => Chloride [cytosol] + 2 iodide [extracellular space]. chloride transport via iodide countertransport, encoded by Slc26a4.
- iodide [extracellular space] <=> iodide [cytosol]. Iodide uniport, encoded by Slc5a8.
- 2 Sodium [extracellular space] + iodide [extracellular space] <=> 2 Sodium [cytosol] + iodide [cytosol]. Na+ / iodide cotransport, encoded by Slc5a5.
- hydroxide ion [cytosol] + 2 Chloride [extracellular space] => 2 Chloride [cytosol] + hydroxide ion [extracellular space]. chloride transport via hydroxide countertransport (2:1), encoded by Slc26a6 or Slc26a6 or Slc26a6.
- hydroxide ion [cytosol] + 5-Formyltetrahydrofolate [extracellular space] <=> 5-Formyltetrahydrofolate [cytosol] + hydroxide ion [extracellular space]. 5-formyltetrahydrofolate transport via anion exchange, encoded by Slc19a1 or Slc19a1.
- hydroxide ion [cytosol] + 5-Methyltetrahydrofolate [extracellular space] <=> hydroxide ion [extracellular space] + 5-Methyltetrahydrofolate [cytosol]. 5-methyltetrahydrofolate transport via anion exchange, encoded by Slc19a1 or Slc19a1.
- 5-Methyltetrahydrofolate [cytosol] => 5-Methyltetrahydrofolate [extracellular space]. transport of THF into the protal blood, no gene assigned.
- hydroxide ion [cytosol] + Folate [extracellular space] <=> hydroxide ion [extracellular space] + Folate [cytosol]. folate transport via anion exchange, encoded by Slc19a1 or Slc19a1.
- hydroxide ion [cytosol] + 5,6,7,8-Tetrahydrofolate [extracellular space] <=> hydroxide ion [extracellular space] + 5,6,7,8-Tetrahydrofolate [cytosol]. tetrahydrofolate transport via anion exchange, encoded by Slc19a1 or Slc19a1.
- hydroxide ion [cytosol] + Thiamin monophosphate [extracellular space] <=> hydroxide ion [extracellular space] + Thiamin monophosphate [cytosol]. Thiamine monophosphate transport in via anion antiport, encoded by Slc19a1 or Slc19a1.
- 3 hydroxide ion [extracellular space] + thiamine(1+) triphosphate(4-) [cytosol] => 3 hydroxide ion [cytosol] + thiamine(1+) triphosphate(4-) [extracellular space]. Thiamine triphosphate transport in via anion antiport, encoded by Slc19a1 or Slc19a1.
- Sodium [extracellular space] + Chloride [extracellular space] => Sodium [cytosol] + Chloride [cytosol]. Na+-Cl- cotransport, encoded by Slc12a3.
- H+ [extracellular space] + 3 Sodium [extracellular space] + potassium [cytosol] + D-aspartate(1-) [extracellular space] => H+ [cytosol] + 3 Sodium [cytosol] + D-aspartate(1-) [cytosol] + potassium [extracellular space]. D-aspartate transport via Na, H symport and K antiport, encoded by Slc1a7 or Slc1a2 or Slc1a6 or Slc1a1 or Slc1a3.
- H2O [cytosol] + ATP(4-) [cytosol] + potassium [extracellular space] => ADP [cytosol] + phosphate [cytosol] + H+ [extracellular space] + potassium [cytosol]. H+/K+ gastric/non-gastric P-ATPase and ABC ATPase (EC 3.6.3.10, 3.6.3.12), encoded by Atp4b and Atp4a.
- H+ [extracellular space] + 3 Sodium [extracellular space] + potassium [cytosol] + L-Aspartate [extracellular space] => H+ [cytosol] + 3 Sodium [cytosol] + L-Aspartate [cytosol] + potassium [extracellular space]. L-aspartate transport via Na, H symport and K antiport, encoded by Slc1a7 or Slc1a2 or Slc1a6 or Slc1a1 or Slc1a3.
- 4 Sodium [cytosol] + potassium [extracellular space] + Calcium [extracellular space] <=> 4 Sodium [extracellular space] + potassium [cytosol] + Calcium [cytosol]. Na+/Ca2+-K+ exchange, encoded by Slc24a4 or Slc24a1 or Slc24a4 or Slc24a4 or Slc24a2 or Slc24a3.
- H2O [cytosol] + ATP(4-) [cytosol] + 2 Calcium [cytosol] => ADP [cytosol] + phosphate [cytosol] + H+ [extracellular space] + 2 Calcium [extracellular space]. Ca ATPase, encoded by Atp2b2 or Atp2b1 or Atp2b4 or Atp2b3.
- 3 Sodium [extracellular space] + Calcium [cytosol] <=> 3 Sodium [cytosol] + Calcium [extracellular space]. calcium / sodium antiporter (1:3), reversible, encoded by Slc8a3 or Slc8a3 or Slc8a2 or Slc8a1 or Slc8a3 or Slc8a3 or Slc8a3 or Slc8a3.
- 4 Sodium [cytosol] + Ammonium [extracellular space] + Calcium [extracellular space] <=> Ammonium [cytosol] + 4 Sodium [extracellular space] + Calcium [cytosol]. Na+/Ca2+-NH4+ exchange, encoded by Slc24a1 or Slc24a2.
- H+ [extracellular space] + 3 Sodium [extracellular space] + potassium [cytosol] + L-Glutamate [extracellular space] => H+ [cytosol] + 3 Sodium [cytosol] + L-Glutamate [cytosol] + potassium [extracellular space]. Glutamate transport via Na, H symport and K antiport, encoded by Slc1a7 or Slc1a2 or Slc1a6 or Slc1a1 or Slc1a3.
- L-Glutamate [cytosol] + L-cystine [extracellular space] => L-cystine [cytosol] + L-Glutamate [extracellular space]. L-cystine/L-glutamate exchanger, encoded by Slc3a2 and Slc7a11.
- 2 Sodium [extracellular space] + 2 potassium [cytosol] + serotonin(1+) [extracellular space] <=> 2 Sodium [cytosol] + serotonin(1+) [cytosol] + 2 potassium [extracellular space]. Serotonin reversible transport in via sodium symport/potassium antiport (1:2), encoded by Slc6a4.
- serotonin(1+) [extracellular space] <=> serotonin(1+) [cytosol]. Serotonin uniport, encoded by Slc22a2 or Slc22a1 or Slc22a2.
- Glycine [cytosol] + D-Serine [extracellular space] <=> Glycine [extracellular space] + D-Serine [cytosol]. D-Serine/Glycine reversible exchange, encoded by Slc7a10 or Slc3a2.
- Glycine [cytosol] + L-Serine [extracellular space] <=> Glycine [extracellular space] + L-Serine [cytosol]. L-Serine/Glycine reversible exchange, encoded by Slc7a10 or Slc3a2.
- Sodium [extracellular space] + L-Asparagine [extracellular space] + L-Serine [cytosol] => Sodium [cytosol] + L-Asparagine [cytosol] + L-Serine [extracellular space]. L-serine/L-asparagine Na-dependent exchange (Asn-L in), encoded by Slc1a5.
- L-Isoleucine [cytosol] + L-Serine [extracellular space] => L-Isoleucine [extracellular space] + L-Serine [cytosol]. transport of L-Serine into the cell and efflux of L-Isoleucine out of the cell by LAT2 on the basolateral surfaces of kidney and intestine., encoded by Slc7a5 and Slc3a2.
- L-Serine [cytosol] + L-cystine [extracellular space] => L-Serine [extracellular space] + L-cystine [cytosol]. L-cystine/glycine exchanger (cystine in), encoded by Slc3a1 and Slc7a9.
- Sodium [extracellular space] + L-Serine [extracellular space] + L-Lysine [cytosol] => Sodium [cytosol] + L-Serine [cytosol] + L-Lysine [extracellular space]. Serine/Lysine Na-dependent exchange (Ser in), encoded by Slc7a7 and Slc3a1.
- Sodium [extracellular space] + L-Lysine [extracellular space] => Sodium [cytosol] + L-Lysine [cytosol]. L-lysine transport in via sodium symport, encoded by Slc6a14 or Slc22a5.
- L-Lysine [extracellular space] <=> L-Lysine [cytosol]. L-lysine transport via diffusion, encoded by Slc7a1.
- L-Lysine [extracellular space] => L-Lysine [cytosol]. L-lysine transport via diffusion (extracellular to cytosol), encoded by Slc38a4 or Slc7a3 or Slc7a2 or Slc7a1.
- H+ [cytosol] + 2 Sodium [extracellular space] + L-Serine [extracellular space] <=> H+ [extracellular space] + 2 Sodium [cytosol] + L-Serine [cytosol]. Serine transport (Na, H coupled), encoded by Slc38a5.
- Sodium [extracellular space] + L-Serine [cytosol] + L-Threonine [extracellular space] => Sodium [cytosol] + L-Serine [extracellular space] + L-Threonine [cytosol]. L-serine/L-threonine Na-dependent exchange (Thr-L in), encoded by Slc1a5 or Slc1a4.
- Sodium [extracellular space] + L-Serine [extracellular space] + L-Threonine [cytosol] => Sodium [cytosol] + L-Serine [cytosol] + L-Threonine [extracellular space]. L-serine/L-threonine Na-dependent exchange (Ser-L in), encoded by Slc1a5 or Slc1a4.
- L-Isoleucine [cytosol] + L-Threonine [extracellular space] => L-Isoleucine [extracellular space] + L-Threonine [cytosol]. transport of L-Threonine into the cell and efflux of L-Isoleucine out of the cell by LAT2 on the basolateral surfaces of kidney and intestine., encoded by Slc7a5 and Slc3a2.
- Sodium [extracellular space] + L-Threonine [extracellular space] => Sodium [cytosol] + L-Threonine [cytosol]. L-threonine  via sodium symport, encoded by Slc38a1 or Slc38a2 or Slc6a14.
- Sodium [extracellular space] + L-Serine [extracellular space] => Sodium [cytosol] + L-Serine [cytosol]. L-serine via sodium symport, encoded by Slc38a1 or Slc38a2 or Slc38a4 or Slc6a14.
- L-Phenylalanine [cytosol] + L-Tryptophan [extracellular space] => L-Phenylalanine [extracellular space] + L-Tryptophan [cytosol]. transport of L-Tryptophan into the cell and efflux of L-Phenylalanine out of the cell by LAT2 on the basolateral surfaces of kidney and intestine., encoded by Slc7a5 and Slc3a2.
- L-Phenylalanine [cytosol] + L-Tyrosine [extracellular space] => L-Phenylalanine [extracellular space] + L-Tyrosine [cytosol]. transport of L-Tyrosine into the cell and efflux of L-Phenylalanine out of the cell by LAT2 on the basolateral surfaces of kidney and intestine., encoded by Slc7a5 and Slc3a2.
- L-Phenylalanine [cytosol] + L-Valine [extracellular space] => L-Phenylalanine [extracellular space] + L-Valine [cytosol]. transport of L-Valine into the cell and efflux of L-Phenylalanine out of the cell by LAT2 on the basolateral surfaces of kidney and intestine., encoded by Slc7a5 and Slc3a2.
- L-Valine [extracellular space] <=> L-Valine [cytosol]. L-valine transport via diffusion (extracellular to cytosol), encoded by Slc43a2 or Slc43a1.
- L-Isoleucine [cytosol] + L-Tryptophan [extracellular space] => L-Isoleucine [extracellular space] + L-Tryptophan [cytosol]. transport of L-Tryptophan into the cell and efflux of L-Isoleucine out of the cell by LAT2 on the basolateral surfaces of kidney and intestine., encoded by Slc7a5 and Slc3a2.
- L-Isoleucine [cytosol] + L-Tyrosine [extracellular space] => L-Isoleucine [extracellular space] + L-Tyrosine [cytosol]. transport of L-Tyrosine into the cell and efflux of L-Isoleucine out of the cell by LAT2 on the basolateral surfaces of kidney and intestine., encoded by Slc7a5 and Slc3a2.
- L-Isoleucine [cytosol] + L-Valine [extracellular space] => L-Isoleucine [extracellular space] + L-Valine [cytosol]. transport of L-Valine into the cell and efflux of L-Isoleucine out of the cell by LAT2 on the basolateral surfaces of kidney and intestine., encoded by Slc7a5 and Slc3a2.
- Sodium [extracellular space] + L-Histidine [extracellular space] => Sodium [cytosol] + L-Histidine [cytosol]. L-histidine transport in via sodium symport, encoded by Slc38a2 or Slc6a14.
- L-Histidine [extracellular space] => L-Histidine [cytosol]. L-histidine transport via diffusion (extracellular to cytosol), encoded by Slc38a4.
- H+ [extracellular space] + L-Arginine [cytosol] + L-Histidine [extracellular space] => H+ [cytosol] + L-Arginine [extracellular space] + L-Histidine [cytosol]. transport of Histidine by y+LAT1 or y+LAT2 with co-transporter of h in small intestine and kidney, encoded by Slc7a7 or (Slc7a6 and Slc3a2).
- H+ [extracellular space] + L-Arginine [cytosol] + L-Leucine [extracellular space] => H+ [cytosol] + L-Leucine [cytosol] + L-Arginine [extracellular space]. transport of Leucine by y+LAT1 or y+LAT2 with co-transporter of h in small intestine and kidney, encoded by Slc7a7 or (Slc7a6 and Slc3a2).
- L-Leucine [extracellular space] <=> L-Leucine [cytosol]. L-leucine transport via diffusion (extracellular to cytosol), encoded by Slc43a2 or Slc43a1.
- L-Leucine [cytosol] + L-Methionine [extracellular space] => L-Methionine [cytosol] + L-Leucine [extracellular space]. Methionine/Leucine exchange (Met in), encoded by Slc3a2 and Slc7a5.
- Sodium [extracellular space] + L-Leucine [extracellular space] => Sodium [cytosol] + L-Leucine [cytosol]. L-leucine transport in via sodium symport, encoded by Slc38a1 or Slc38a2 or Slc38a4 or Slc6a14 or Slc7a3 or Slc7a2 or Slc7a1.
- Sodium [extracellular space] + L-Arginine [cytosol] + L-Leucine [extracellular space] => Sodium [cytosol] + L-Leucine [cytosol] + L-Arginine [extracellular space]. transport of Leucine by y+LAT1 or y+LAT2 transporters in small intestine and kidney, encoded by Slc7a7 or (Slc7a6 and Slc3a2).
- Sodium [extracellular space] + L-Arginine [cytosol] + L-Methionine [extracellular space] => Sodium [cytosol] + L-Arginine [extracellular space] + L-Methionine [cytosol]. transport of L-Methionine by y+LAT1 or y+LAT2 transporters in small intestine and kidney, encoded by Slc7a7 or (Slc7a6 and Slc3a2).
- H+ [extracellular space] + L-Arginine [cytosol] + L-Methionine [extracellular space] => H+ [cytosol] + L-Arginine [extracellular space] + L-Methionine [cytosol]. transport of Methionine by y+LAT1 or y+LAT2 with co-transporter of h in small intestine and kidney, encoded by Slc7a7 or (Slc7a6 and Slc3a2).
- Sodium [extracellular space] + L-Asparagine [extracellular space] => Sodium [cytosol] + L-Asparagine [cytosol]. L-asparagine transport in via sodium symport, encoded by Slc38a1 or Slc38a2 or Slc38a4 or Slc6a14.
- Sodium [extracellular space] + L-Alanine [extracellular space] => Sodium [cytosol] + L-Alanine [cytosol]. Alanine-Sodium symporter, encoded by Slc38a1 or Slc38a2 or Slc38a4 or Slc6a14 or Slc7a3 or Slc7a2 or Slc7a1.
- docosa-4,7,10,13,16-pentaenoic acid [extracellular space] <=> docosa-4,7,10,13,16-pentaenoic acid [cytosol]. fatty acid transport via diffusion, no gene assigned.
- Deoxycytidine [extracellular space] <=> Deoxycytidine [cytosol]. deoxycytidine transport via diffusion, no gene assigned.
- Debrisoquine c [extracellular space] <=> Debrisoquine c [cytosol]. debrisoquine uniport, encoded by Slc22a2 or Slc22a2.
- glycochenodeoxycholate [extracellular space] <=> glycochenodeoxycholate [cytosol]. bile acid intracellular transport, no gene assigned.
- Deoxyguanosine [extracellular space] <=> Deoxyguanosine [cytosol]. deoyguanosine transport via diffusion, no gene assigned.
- dehydroascorbide(1-) [extracellular space] <=> dehydroascorbide(1-) [cytosol]. dehydroascorbate transport (uniport), encoded by Slc2a4 or Slc2a3 or Slc2a1.
- 3beta-hydroxyandrost-5-en-17-one 3-sulfate(1-) [endoplasmic reticulum] <=> 3beta-hydroxyandrost-5-en-17-one 3-sulfate(1-) [cytosol]. dheas intracellular transport, no gene assigned.
- Digalactosylceramidesulfate [cytosol] <=> Digalactosylceramidesulfate [extracellular space]. digalsgalside_hs transport, no gene assigned.
- Deoxyinosine [extracellular space] <=> Deoxyinosine [cytosol]. deoxyinosine transport via diffusion, no gene assigned.
- dihomo-gamma-linolenic acid (n-6) [extracellular space] <=> dihomo-gamma-linolenic acid (n-6) [cytosol]. fatty acid transport via diffusion, no gene assigned.
- demethylated antipyrine [extracellular space] <=> demethylated antipyrine [cytosol]. xenobiotic transport, no gene assigned.
- 2,6 dimethylheptanoyl carnitine [cytosol] <=> 2,6 dimethylheptanoyl carnitine [extracellular space]. 2,6 dimethylheptanoyl carnitine transport, no gene assigned.
- dopamine 3-O-sulfate [cytosol] => dopamine 3-O-sulfate [extracellular space]. Dopamine 3-0-sulfate transport (diffusion), no gene assigned.
- Deoxyribose [extracellular space] <=> Deoxyribose [cytosol]. deoxyribose transport via diffusion, no gene assigned.
- disialyl-T antigen [Golgi apparatus] => disialyl-T antigen [extracellular space]. dsT_antigen (mucin O-glycan) export, no gene assigned.
- Deoxyuridine [extracellular space] <=> Deoxyuridine [cytosol]. deoxyuridine transport via diffusion, no gene assigned.
- D-3-Amino-isobutanoate [cytosol] => D-3-Amino-isobutanoate [extracellular space]. D-3-amino-isobutyrate transport, no gene assigned.
- H+ [extracellular space] + D-Lactate [extracellular space] <=> H+ [cytosol] + D-Lactate [cytosol]. D-lactate transport via proton symport, encoded by Slc16a7 or Slc16a3 or Slc16a1 or Slc16a8.
- aflatoxin B1 exo-8,9-epoxide [extracellular space] <=> aflatoxin B1 exo-8,9-epoxide [cytosol]. xenobiotic transport, no gene assigned.
- hydroxylated ebastine [extracellular space] <=> hydroxylated ebastine [cytosol]. xenobiotic transport, no gene assigned.
- Ebastine c [extracellular space] <=> Ebastine c [cytosol]. xenobiotic transport, no gene assigned.
- eicosatetranoic acid [extracellular space] <=> eicosatetranoic acid [cytosol]. fatty acid transport via diffusion, no gene assigned.
- elaidate [extracellular space] <=> elaidate [cytosol]. fatty acid transport via diffusion, no gene assigned.
- H2O [cytosol] + ATP(4-) [cytosol] + 17beta-estradiol 3-glucosiduronic acid [cytosol] => ADP [cytosol] + H+ [cytosol] + phosphate [cytosol] + 17beta-estradiol 3-glucosiduronic acid [extracellular space]. 17-beta-D-glucuronide transport (ATP-dependent), encoded by Abcc4.
- Estradiol c [extracellular space] <=> Estradiol c [cytosol]. estradiol transmembrane (homo sapiens) transport, no gene assigned.
- H2O [cytosol] + ATP(4-) [cytosol] + 16-Glucuronide-estriol [cytosol] => ADP [cytosol] + H+ [cytosol] + phosphate [cytosol] + 16-Glucuronide-estriol [extracellular space]. glucuronidated compound transport, encoded by Abcc1.
- H2O [cytosol] + ATP(4-) [cytosol] + estrone 3-glucosiduronic acid [cytosol] => ADP [cytosol] + H+ [cytosol] + phosphate [cytosol] + estrone 3-glucosiduronic acid [extracellular space]. ABC transporter, encoded by Abcc3 or Abcc3 or Abcc3.
- 2 Sodium [extracellular space] + estrone 3-sulfate(1-) [extracellular space] => 2 Sodium [cytosol] + estrone 3-sulfate(1-) [cytosol]. estrone-3-sulfate transport via sodium cotransport, encoded by Slc10a1.
- Ethanolamine [cytosol] => Ethanolamine [extracellular space]. Ethanolamine export, no gene assigned.
- Ethanol [extracellular space] <=> Ethanol [cytosol]. ethanol reversible transport, no gene assigned.
- F1alpha [Golgi apparatus] => F1alpha [extracellular space]. F1alpha (mucin O-glycan) export, no gene assigned.
- Fe2+ [extracellular space] => Fe2+ [cytosol]. iron (II) transport, no gene assigned.
- Sodium [extracellular space] + D-Fructose [extracellular space] <=> Sodium [cytosol] + D-Fructose [cytosol]. D-fructose transport  via sodium cotransport, encoded by Slc5a9.
- III3Fuc-nLc6Cer [extracellular space] <=> III3Fuc-nLc6Cer [cytosol]. blood group intracellular transport, no gene assigned.
- Lea glycolipid [extracellular space] <=> Lea glycolipid [cytosol]. blood group intracellular transport, no gene assigned.
- (Gal)2 (GalNAc)1 (Glc)1 (GlcNAc)1 (LFuc)2 (Cer)1 [extracellular space] <=> (Gal)2 (GalNAc)1 (Glc)1 (GlcNAc)1 (LFuc)2 (Cer)1 [cytosol]. blood group intracellular transport, no gene assigned.
- IV3-a-NeuAc,III3-a-Fuc-nLc4Cer [extracellular space] <=> IV3-a-NeuAc,III3-a-Fuc-nLc4Cer [cytosol]. blood group intracellular transport, no gene assigned.
- IV3-a-Neu5Ac,III4-a-Fuc-Lc4Cer [extracellular space] <=> IV3-a-Neu5Ac,III4-a-Fuc-Lc4Cer [cytosol]. blood group intracellular transport, no gene assigned.
- Ley glycolipid [extracellular space] <=> Ley glycolipid [cytosol]. blood group intracellular transport, no gene assigned.
- V3Fuc,III3Fuc-nLc6Cer [extracellular space] <=> V3Fuc,III3Fuc-nLc6Cer [cytosol]. blood group intracellular transport, no gene assigned.
- (Gal)4 (Glc)1 (GlcNAc)3 (LFuc)3 (Cer)1 [extracellular space] <=> (Gal)4 (Glc)1 (GlcNAc)3 (LFuc)3 (Cer)1 [cytosol]. blood group intracellular transport, no gene assigned.
- (Gal)3 (Glc)1 (GlcNAc)2 (LFuc)3 (Cer)1 [extracellular space] <=> (Gal)3 (Glc)1 (GlcNAc)2 (LFuc)3 (Cer)1 [cytosol]. blood group intracellular transport, no gene assigned.
- Leb glycolipid [extracellular space] <=> Leb glycolipid [cytosol]. blood group intracellular transport, no gene assigned.
- Lacto-N-fucopentaosyl III ceramide [extracellular space] <=> Lacto-N-fucopentaosyl III ceramide [cytosol]. blood group intracellular transport, no gene assigned.
- (Gal)3 (Glc)1 (GlcNAc)1 (LFuc)2 (Cer)1 [extracellular space] <=> (Gal)3 (Glc)1 (GlcNAc)1 (LFuc)2 (Cer)1 [cytosol]. blood group intracellular transport, no gene assigned.
- fucosyl galactosylgloboside [cytosol] <=> fucosyl galactosylgloboside [extracellular space]. fucgalgbside_hs transport, no gene assigned.
- Gal-GlcNAc-Gal globoside [cytosol] <=> Gal-GlcNAc-Gal globoside [extracellular space]. galacglcgalgbside_hs transport, no gene assigned.
- D-Galactosamine [extracellular space] <=> D-Galactosamine [cytosol]. Galactosamine import, no gene assigned.
- (Gal)3 (Glc)1 (GlcNAc)1 (LFuc)1 (Cer)1 [extracellular space] <=> (Gal)3 (Glc)1 (GlcNAc)1 (LFuc)1 (Cer)1 [cytosol]. blood group intracellular transport, no gene assigned.
- (Gal)4 (Glc)1 (GlcNAc)2 (LFuc)1 (Cer)1 [extracellular space] <=> (Gal)4 (Glc)1 (GlcNAc)2 (LFuc)1 (Cer)1 [cytosol]. blood group intracellular transport, no gene assigned.
- (Gal)6 (Glc)1 (GlcNAc)3 (LFuc)2 (Cer)1 [extracellular space] <=> (Gal)6 (Glc)1 (GlcNAc)3 (LFuc)2 (Cer)1 [cytosol]. blood group intracellular transport, no gene assigned.
- Gal-Gal-Gal-Gal-Gal-Glc-Cer [cytosol] <=> Gal-Gal-Gal-Gal-Gal-Glc-Cer [extracellular space]. galgalgalthcrm_hs transport, no gene assigned.
- D-Galactose [extracellular space] <=> D-Galactose [cytosol]. galactose transport (uniport), encoded by Slc2a3 or Slc2a1 or Slc2a8 or Slc2a10 or Slc2a2.
- 2 H+ [extracellular space] + D-Galactose [extracellular space] <=> 2 H+ [cytosol] + D-Galactose [cytosol]. D-galactose transport  via proton symport, encoded by Slc5a1.
- Sodium [extracellular space] + D-Galactose [extracellular space] <=> Sodium [cytosol] + D-Galactose [cytosol]. galactose transport via sodium symport, encoded by Slc5a9.
- 2 Sodium [extracellular space] + D-Galactose [extracellular space] <=> 2 Sodium [cytosol] + D-Galactose [cytosol]. galactose transport via sodium symport, encoded by Slc5a1.
- D-Glucosamine [extracellular space] <=> D-Glucosamine [cytosol]. glucosamine transport (uniport), encoded by Slc2a4 or Slc2a1 or Slc2a2.
- globoside [cytosol] <=> globoside [extracellular space]. globoside transport, no gene assigned.
- GD1beta [cytosol] <=> GD1beta [extracellular space]. gd1b2_hs transport, no gene assigned.
- GD1c [cytosol] <=> GD1c [extracellular space]. gd1c_hs  transport, no gene assigned.
- glycochenodeoxycholate [extracellular space] <=> glycochenodeoxycholate [cytosol]. bile acid intracellular transport, no gene assigned.
- D-Glucose [endoplasmic reticulum] => D-Glucose [extracellular space]. glucose transport via membrane vesicle, no gene assigned.
- 2 H+ [extracellular space] + D-Glucose [extracellular space] <=> 2 H+ [cytosol] + D-Glucose [cytosol]. D-glucose transport in via proton symport, encoded by Slc5a1.
- H+ [extracellular space] + D-Glucose [extracellular space] <=> H+ [cytosol] + D-Glucose [cytosol]. D-glucose transport in via proton symport, encoded by Slc5a2.
- Sodium [extracellular space] + D-Glucose [extracellular space] <=> Sodium [cytosol] + D-Glucose [cytosol]. glucose transport via sodium symport, encoded by Slc5a3 or Slc5a10 or Slc5a12 or Slc5a9 or Slc5a2.
- 2 Sodium [extracellular space] + D-Glucose [extracellular space] <=> 2 Sodium [cytosol] + D-Glucose [cytosol]. glucose transport via sodium symport, encoded by Slc5a1.
- D-Glucuronate [cytosol] => D-Glucuronate [extracellular space]. D-Glucuronate export, no gene assigned.
- 2 Sodium [extracellular space] + Glycine betaine [extracellular space] <=> 2 Sodium [cytosol] + Glycine betaine [cytosol]. Betaine transport (sodium symport) (2:1), encoded by Slc6a12.
- (S)-Glycerate [cytosol] => (S)-Glycerate [extracellular space]. L-glycerate export, no gene assigned.
- Glycerol [cytosol] <=> Glycerol [extracellular space]. glycerol transport via channel, no gene assigned.
- H+ [extracellular space] + Glycyl-glycine [extracellular space] <=> H+ [cytosol] + Glycyl-glycine [cytosol]. Glycylglycine transport, no gene assigned.
- H+ [extracellular space] + Glycylphenylalanine [extracellular space] <=> H+ [cytosol] + Glycylphenylalanine [cytosol]. Glycylphenylalanine transport, no gene assigned.
- H+ [extracellular space] + Glycylsarcosine [extracellular space] <=> H+ [cytosol] + Glycylsarcosine [cytosol]. Glycylsarcosine transport, no gene assigned.
- GlcNAc-alpha-1,4-Core 1 [Golgi apparatus] => GlcNAc-alpha-1,4-Core 1 [extracellular space]. gncore1 (mucin O-glycan) export, no gene assigned.
- GlcNAc-alpha-1,4-Core 2 [Golgi apparatus] => GlcNAc-alpha-1,4-Core 2 [extracellular space]. gncore2 (mucin O-glycan) export, no gene assigned.
- GP1c alpha [cytosol] <=> GP1c alpha [extracellular space]. gp1calpha_hs transport, no gene assigned.
- GP1c [cytosol] <=> GP1c [extracellular space]. gp1c_hs transport, no gene assigned.
- GQ1balpha [cytosol] <=> GQ1balpha [extracellular space]. gq1balpha_hs transport, no gene assigned.
- GQ1b [cytosol] <=> GQ1b [extracellular space]. gq1b_hs transport, no gene assigned.
- Guanosine [extracellular space] <=> Guanosine [cytosol]. guanosine facilated transport in cytosol, encoded by Slc29a2 or Slc29a1.
- Sodium [extracellular space] + Guanosine [extracellular space] => Sodium [cytosol] + Guanosine [cytosol]. guanosine transport in via sodium symport, encoded by Slc28a3 or Slc28a2.
- 2 Sodium [extracellular space] + Guanosine [extracellular space] => 2 Sodium [cytosol] + Guanosine [cytosol]. guanosine transport in via sodium (1:2) symport, encoded by Slc28a3.
- GT1a [cytosol] <=> GT1a [extracellular space]. gt1a_hs transport, no gene assigned.
- Guanine [extracellular space] <=> Guanine [cytosol]. Guanine transport, encoded by Slc29a2.
- H+ [extracellular space] + guar gum-deoxyxholic acid complex [extracellular space] <=> H+ [cytosol] + guar gum-deoxyxholic acid complex [cytosol]. binding of guar gums with deoxycholic acid transport, no gene assigned.
- H+ [extracellular space] + guar gum-glycocholate complex [extracellular space] <=> H+ [cytosol] + guar gum-glycocholate complex [cytosol]. binding of guar gums with glycocholate transport, no gene assigned.
- H+ [extracellular space] + guar gum-taurocholic acid complex [extracellular space] <=> H+ [cytosol] + guar gum-taurocholic acid complex [cytosol]. binding of guar gums with taurocholate transport, no gene assigned.
- H+ [extracellular space] + gums [extracellular space] <=> H+ [cytosol] + gums [cytosol]. Guar gum transport, no gene assigned.
- Hydrogen peroxide [extracellular space] <=> Hydrogen peroxide [cytosol]. hydrogen peroxide transport via diffusion, no gene assigned.
- H2O [extracellular space] <=> H2O [cytosol]. H2O transport via diffusion, encoded by Slc5a1.
- umbelliferone [extracellular space] <=> umbelliferone [cytosol]. xenobiotic transport, no gene assigned.
- Hexadecenoate (n-C16:1) [extracellular space] <=> Hexadecenoate (n-C16:1) [cytosol]. fatty acid transport via diffusion, no gene assigned.
- 4,17 dihydroxy estradiol [cytosol] <=> 4,17 dihydroxy estradiol [extracellular space]. hydroxylated estrogen derivative transport, no gene assigned.
- cerotate [extracellular space] <=> cerotate [cytosol]. fatty acid transport via diffusion, no gene assigned.
- Sodium [extracellular space] + L-Homoserine [extracellular space] => Sodium [cytosol] + L-Homoserine [cytosol]. L-homoserine via sodium symport, encoded by Slc7a3 or Slc7a2 or Slc7a1.
- 4-hydroxyphenylacetate [cytosol] <=> 4-hydroxyphenylacetate [extracellular space]. hydroxyphenylacetate transport via diffusion, no gene assigned.
- margarate [extracellular space] <=> margarate [cytosol]. fatty acid transport via diffusion, no gene assigned.
- heparan sulfate proteoglycan [Golgi apparatus] => heparan sulfate proteoglycan [extracellular space]. heparan sulfate transport, golgi to extracellular, no gene assigned.
- 6 alpha hydroxy taxol/ 6 alpha hydroxy paclitaxel [extracellular space] <=> 6 alpha hydroxy taxol/ 6 alpha hydroxy paclitaxel [cytosol]. xenobiotic transport, no gene assigned.
- Hypoxanthine [extracellular space] <=> Hypoxanthine [cytosol]. Hypoxanthine transport, encoded by Slc29a2.
- H+ [extracellular space] + myo-Inositol [extracellular space] <=> H+ [cytosol] + myo-Inositol [cytosol]. inositol transport in via proton symport, encoded by Slc2a13.
- Sodium [extracellular space] + myo-Inositol [extracellular space] <=> Sodium [cytosol] + myo-Inositol [cytosol]. inositol transport via sodium symport, encoded by Slc5a3.
- 2 Sodium [extracellular space] + myo-Inositol [extracellular space] <=> 2 Sodium [cytosol] + myo-Inositol [cytosol]. inositol transport via sodium symport, encoded by Slc5a11.
- Inosine [extracellular space] <=> Inosine [cytosol]. Inosine transport (diffusion), encoded by Slc29a2 or Slc29a1.
- Sodium [extracellular space] + Inosine [extracellular space] => Sodium [cytosol] + Inosine [cytosol]. inosine transport in via sodium symport, encoded by Slc28a3 or Slc28a2.
- 2 Sodium [extracellular space] + Inosine [extracellular space] => 2 Sodium [cytosol] + Inosine [cytosol]. inosine transport in via sodium (1:2) symport, encoded by Slc28a3.